One subsystem of AGORA2 Staphylococcus aureus subsp aureus 3989, a genome-scale metabolic model of Staphylococcus aureus subsp aureus 3989, version 2.01: 18 reactions and 3 genes.

reaction | equation | compartment | EC | gene rule | PMID
Hydrolysis of L-alanyl-L-aspartate | L-alanyl-L-aspartate + Water <-> L-alanine + L-aspartate | cytosol | 3.4.11.23 | B706_RS0101800 or B706_RS0103530 or B706_RS0109850 | -
Hydrolysis of L-alanyl-L-glutamine | L-alanyl-L-glutamine + Water <-> L-alanine + L-glutamine | cytosol | 3.4.11.23 | B706_RS0101800 or B706_RS0103530 or B706_RS0109850 | -
Hydrolysis of L-alanyl-L-glutamate | L-alanyl-L-glutamate + Water <-> L-alanine + L-glutamate | cytosol | 3.4.11.23 | B706_RS0101800 or B706_RS0103530 or B706_RS0109850 | -
Hydrolysis of L-alanylglycine | L-alanylglycine + Water <-> L-alanine + Glycine | cytosol | 3.4.11.23 | B706_RS0101800 or B706_RS0103530 or B706_RS0109850 | -
Hydrolysis of L-alanyl-L-histidine | L-alanyl-L-histidine + Water <-> L-alanine + L-histidine | cytosol | 3.4.11.23 | B706_RS0101800 or B706_RS0103530 or B706_RS0109850 | -
Hydrolysis of L-alanyl-L-leucine | L-alanyl-L-leucine + Water <-> L-alanine + L-leucine | cytosol | 3.4.11.23 | B706_RS0101800 or B706_RS0103530 or B706_RS0109850 | -
Hydrolysis of L-alanyl-L-threonine | L-alanyl-L-threonine + Water <-> L-alanine + L-threonine | cytosol | 3.4.11.23 | B706_RS0101800 or B706_RS0103530 or B706_RS0109850 | -
Hydrolysis of L-methionyl-L-alanine | Water + L-methionyl-L-alanine <-> L-alanine + L-methionine | cytosol | 3.4.11.23 | B706_RS0101800 or B706_RS0103530 or B706_RS0109850 | -
Hydrolysis of Glycyl-L-methionine | Glycyl-L-methionine + Water <-> Glycine + L-methionine | cytosol | 3.4.11.23 | B706_RS0101800 or B706_RS0103530 or B706_RS0109850 | -
Hydrolysis of Glycyl-L-asparagine | Glycyl-L-asparagine + Water <-> L-asparagine + Glycine | cytosol | 3.4.11.23 | B706_RS0101800 or B706_RS0103530 or B706_RS0109850 | -
Hydrolysis of Glycyl-L-aspartate | Glycyl-L-aspartate + Water <-> L-aspartate + Glycine | cytosol | 3.4.11.23 | B706_RS0101800 or B706_RS0103530 or B706_RS0109850 | -
Hydrolysis of Glycyl-L-glutamine | Glycyl-L-glutamine + Water <-> L-glutamine + Glycine | cytosol | 3.4.11.23 | B706_RS0101800 or B706_RS0103530 or B706_RS0109850 | -
Hydrolysis of Glycyl-L-glutamate | Glycyl-L-glutamate + Water <-> L-glutamate + Glycine | cytosol | 3.4.11.23 | B706_RS0101800 or B706_RS0103530 or B706_RS0109850 | -
Hydrolysis of Glycylleucine | Glycylleucine + Water <-> Glycine + L-leucine | cytosol | 3.4.11.2 | B706_RS0101800 or B706_RS0103530 or B706_RS0109850 | -
Hydrolysis of Glycylphenylalanine | Glycylphenylalanine + Water <-> Glycine + L-phenylalanine | cytosol | 3.4.11.2 | B706_RS0101800 or B706_RS0103530 or B706_RS0109850 | -
Hydrolysis of Prolylglycine | Glycylproline + Water <-> Glycine + L-proline | cytosol | 3.4.13.18 | B706_RS0101800 or B706_RS0103530 or B706_RS0109850 | -
Hydrolysis of Glycyl-L-tyrosine | Glycyl-L-tyrosine + Water <-> Glycine + L-tyrosine | cytosol | 3.4.11.23 | B706_RS0101800 or B706_RS0103530 or B706_RS0109850 | -
Gly-Cys aminopeptidase | Gly-Cys + Water -> L-cysteine + Glycine | cytosol | - | B706_RS0101800 or B706_RS0103530 or B706_RS0109850 | -

Genes: B706_RS0101800, B706_RS0103530, B706_RS0109850

Subsystem: Peptide metabolism